Aminoacyl-tRNA biosynthesis in Bifidobacterium animalis subsp. lactis Bi-07
Subsystem of Path2Models BMID000000142303, a genome-scale metabolic model of Bifidobacterium animalis subsp. lactis Bi-07. It holds 22 reactions and 24 genes.
The model assigns no subsystems; reactions are grouped by the KEGG pathway of their KEGG reaction, so a group may be only a fragment of its pathway. Arrows are two-way because the pipeline did not curate directions.

- (6S)-5,6,7,8-tetrahydrofolate + N-formylmethionyl-tRNA(fMet) <-> 10-formyltetrahydrofolate(2-) + Met-tRNA(Met) in the intracellular. 10-Formyltetrahydrofolate:L-methionyl-tRNA N-formyltransferase (EC 2.1.2.9), encoded by W91_0659.
- H(+) + diphosphate(3-) + AMP + Met-tRNA(Met) <-> ATP + L-methionine zwitterion + tRNA(Met) in the intracellular. L-Methionine:tRNAMet ligase (AMP-forming) (EC 6.1.1.10), encoded by W91_1570.
- H(+) + ATP + L-cysteine zwitterion + tRNA(Cys) <-> diphosphate(3-) + AMP + L-cysteinyl-tRNA(Cys) in the intracellular. L-Cysteine:tRNA(Cys) ligase (AMP-forming) (EC 6.1.1.16), encoded by W91_0278.
- ATP + L-glutamate + tRNA(Glu) <-> diphosphate(3-) + AMP + L-glutamyl-tRNA(Glu) in the intracellular. L-glutamate:tRNA(Glu) ligase (AMP-forming) (EC 6.1.1.17, 6.1.1.24), encoded by W91_0240 or W91_1515.
- H2O + ATP + L-glutamine zwitterion + L-glutamyl-tRNA(Glu) <-> 2 H(+) + ADP + L-glutamate + Gln-tRNA(Gln) + phosphate in the intracellular. Glu-tRNA(Gln):L-glutamine amido-ligase(ADP-forming) (EC 6.3.5.7), encoded by W91_1499 or W91_1500 or W91_1501.
- H2O + ATP + L-glutamine zwitterion + L-aspartyl-tRNA(Asn) <-> 2 H(+) + ADP + L-glutamate + Asn-tRNA(Asn) + phosphate in the intracellular. Asp-tRNA(Asn):L-glutamine amido-ligase (ADP-forming) (EC 6.3.5.6), encoded by W91_1499 or W91_1500 or W91_1501.
- H(+) + diphosphate(3-) + AMP + L-isoleucyl-tRNA(Ile) <-> L-isoleucine zwitterion + ATP + tRNA(Ile) in the intracellular. L-Isoleucine:tRNA(Ile) ligase (AMP-forming) (EC 6.1.1.5), encoded by W91_1325.
- H(+) + diphosphate(3-) + AMP + L-histidyl-tRNA(His) <-> L-histidine zwitterion + ATP + tRNA(His) in the intracellular. L-Histidine:tRNA(His) ligase (AMP-forming) (EC 6.1.1.21), encoded by W91_0694.
- H(+) + diphosphate(3-) + AMP + L-phenylalanyl-tRNA(Phe) <-> ATP + tRNA(Phe) + L-phenylalanine in the intracellular. L-Phenylalanine:tRNA(Ala) ligase (AMP-forming) (EC 6.1.1.20), encoded by W91_0741 or W91_0742.
- 2 H(+) + diphosphate(3-) + AMP + Arg-tRNA(Arg) <-> ATP + L-argininium(1+) + tRNA(Arg) in the intracellular. L-Arginine:tRNA(Arg) ligase (AMP-forming) (EC 6.1.1.19), encoded by W91_1449.
- H(+) + diphosphate(3-) + AMP + glycyl-tRNA(Gly) <-> glycine + ATP + tRNA(Gly) in the intracellular. glycine:tRNA(Gly) ligase (AMP-forming) (EC 6.1.1.14), encoded by W91_1267.
- ATP + L-aspartate(1-) + tRNA(Asp) <-> diphosphate(3-) + AMP + L-aspartyl-tRNA(Asn) in the intracellular. L-Aspartate:tRNA(Asp) ligase (AMP-forming) (EC 6.1.1.12, 6.1.1.23), encoded by W91_0693.
- H(+) + diphosphate(3-) + AMP + L-seryl-tRNA(Ser) <-> ATP + L-serine + tRNA(Ser) in the intracellular. L-Serine:tRNA(Ser) ligase (AMP-forming) (EC 6.1.1.11), encoded by W91_0439.
- H(+) + ATP + L-serine + tRNA(Sec) <-> diphosphate(3-) + AMP + L-seryl-tRNA(Sec) in the intracellular. L-serine:tRNASec ligase (AMP-forming) (EC 6.1.1.11), encoded by W91_0439.
- H(+) + diphosphate(3-) + AMP + L-valyl-tRNA(Val) <-> L-valine zwitterion + ATP + tRNA(Val) in the intracellular. L-Valine:tRNAVal ligase (AMP-forming) (EC 6.1.1.9), encoded by W91_1491.
- H(+) + diphosphate(3-) + AMP + Ala-tRNA(Ala) <-> ATP + L-alanine zwitterion + tRNA(Ala) in the intracellular. L-Alanine:tRNA(Ala) ligase (AMP-forming) (EC 6.1.1.7), encoded by W91_0962.
- H(+) + ATP + L-lysinium(1+) + MNXM95609 <-> diphosphate(3-) + AMP + L-lysyl-tRNA(Lys) in the intracellular. L-Lysine:tRNALys ligase (AMP-forming) (EC 6.1.1.6), encoded by W91_0453.
- H(+) + diphosphate(3-) + AMP + Leu-tRNA(Leu) <-> L-leucine zwitterion + ATP + tRNA(Leu) in the intracellular. L-Leucine:tRNA(Leu) ligase (AMP-forming) (EC 6.1.1.4), encoded by W91_0779.
- H(+) + diphosphate(3-) + AMP + L-threonyl-tRNA(Thr) <-> L-threonine zwitterion + ATP + tRNA(Thr) in the intracellular. L-Threonine:tRNA(Thr) ligase (AMP-forming) (EC 6.1.1.3), encoded by W91_0849.
- H(+) + diphosphate(3-) + AMP + L-tryptophyl-tRNA(Trp) <-> ATP + tRNA(Trp) + L-tryptophan zwitterion in the intracellular. L-Tryptophan -tRNA(Trp) ligase (AMP-forming) (EC 6.1.1.2), encoded by W91_0070.
- H(+) + diphosphate(3-) + AMP + L-tyrosyl-tRNA(Tyr) <-> ATP + L-tyrosine zwitterion + tRNA(Tyr) in the intracellular. L-Tyrosine:tRNA(Tyr) ligase (AMP-forming) (EC 6.1.1.1), encoded by W91_0754.
- H(+) + diphosphate(3-) + AMP + L-prolyl-tRNA(Pro) <-> L-proline + ATP + tRNA(Pro) in the intracellular. L-proline:tRNA(Pro) ligase (AMP-forming) (EC 6.1.1.15), encoded by W91_0553.

Genes: W91_0659, W91_0240, W91_1515, W91_1325, W91_0694, W91_0741, W91_0742, W91_1449, W91_0278, W91_1267, W91_0693, W91_0439, W91_1570, W91_1491, W91_0962, W91_0453, W91_0779, W91_0849, W91_0070, W91_0754, W91_0553, W91_1499, W91_1500, W91_1501